One subsystem of 2702.149 (emmamglass/bacterialvaginosis_interactions), a genome-scale metabolic model of Gardnerella vaginalis: 3 reactions and 4 genes.
The model file names no subsystems; reactions are grouped by the subsystem or pathway that their identifiers have in BiGG, VMH, KEGG or MetaCyc, so a group may be only a fragment of its pathway.
Gene identifiers with a prefix, such as gvh:HMPREF9231_0868, appear to be sequence matches in KEGG and can belong to other species.

1. 1,2-Ethanediol:Nad+ Oxidoreductase, EC 1.1.1.77
   1,2-Ethanediol + NAD <=> Glycolaldehyde + NADH + H+  (cytosol)
   Genes: gvh:HMPREF9231_0868

2. Phosphoglycolate Phosphatase, Glyoxysomal, EC 3.1.3.18
   2-Phosphoglycolate + H2O => Phosphate + Glycolate  (cytosol)
   Genes: gvh:HMPREF9231_0751 or cgy:CGLY_10085

3. Formyltetrahydrofolate Hydrolase, EC 3.5.1.10
   H2O + 10-Formyltetrahydrofolate <=> Formate + H+ + Tetrahydrofolate  (cytosol)
   Genes: hae:halTADL_3051

Genes: gvh:HMPREF9231_0868, gvh:HMPREF9231_0751, cgy:CGLY_10085, hae:halTADL_3051

Subsystem: Glyoxylate and dicarboxylate metabolism